Fatty Acid Degradation in Croceibacterium atlanticum
Subsystem of KBase model GCF_001008165.2, a genome-scale metabolic model of Croceibacterium atlanticum. It holds 4 reactions and 6 genes.
The model file names no subsystems; reactions are grouped by the subsystem or pathway that their identifiers have in BiGG, VMH, KEGG or MetaCyc, so a group may be only a fragment of its pathway.

reaction | equation | compartment | EC | gene rule | PMID
(S)-3-Hydroxybutanoyl-CoA:NAD+ oxidoreductase | NAD + (S)-3-Hydroxybutyryl-CoA <=> NADH + H+ + Acetoacetyl-CoA | cytosol | 1.1.1.211, 1.1.1.35 | WYH_RS06945 | -
Acetyl-CoA:acetyl-CoA C-acetyltransferase | 2 Acetyl-CoA <=> CoA + Acetoacetyl-CoA | cytosol | 2.3.1.9 | WYH_RS03140 or (WYH_RS03140 and WYH_RS09260) | -
(S)-3-Hydroxybutanoyl-CoA hydro-lyase | (S)-3-Hydroxybutyryl-CoA <=> H2O + Crotonyl-CoA | cytosol | 4.2.1.-, 4.2.1.17, 4.2.1.55 | WYH_RS08580 and WYH_RS15880 | -
Butanoyl-CoA:oxygen 2-oxidoreductase | Crotonyl-CoA + FADH2 => FAD + H+ + Butyryl-CoA | cytosol | 1.3.3.6, 1.3.8.1, 1.3.99.- | WYH_RS10085 | -

Genes: WYH_RS06945, WYH_RS03140, WYH_RS09260, WYH_RS10085, WYH_RS08580, WYH_RS15880